MetaCyc:L-glutamine degradation I in an organism or community that the file does not name
Subsystem of Model Exported from COBRA Toolbox (emilpaulitz/PCM), a genome-scale metabolic model of an organism or community that the file does not name. It holds 4 reactions and 4 genes.

- H2O, water + Glutamine + 2.9571 prot_G00408 -> Glutamate + Ammonia in the chloroplast. L-glutamine amidohydrolase (EC 1.4.7.1, 2.6.1.85, 6.3.4.2, 6.3.5.5), encoded by ATAre_6_2G27940. Rhea 15889, 15890; KEGG R00256; MetaNetX MNXR100030.
- H2O, water + Glutamine + 5.08203 prot_G00590 -> Glutamate + Ammonia in the chloroplast. L-glutamine amidohydrolase (EC 1.4.7.1, 2.6.1.85, 6.3.4.2, 6.3.5.5), encoded by ATAre_6_2G39970. Rhea 15889, 15890; KEGG R00256; MetaNetX MNXR100030.
- H2O, water + Glutamine + 5.05549 prot_G01358 -> Glutamate + Ammonia in the chloroplast. L-glutamine amidohydrolase (EC 1.4.7.1, 2.6.1.85, 6.3.4.2, 6.3.5.5), encoded by ATAre_6_5G13010. Rhea 15889, 15890; KEGG R00256; MetaNetX MNXR100030.
- H2O, water + Glutamine + 6.92521 prot_G01395 -> Glutamate + Ammonia in the chloroplast. L-glutamine amidohydrolase (EC 1.4.7.1, 2.6.1.85, 6.3.4.2, 6.3.5.5), encoded by ATAre_6_5G51700. Rhea 15889, 15890; KEGG R00256; MetaNetX MNXR100030.

Genes: ATAre_6_2G27940, ATAre_6_2G39970, ATAre_6_5G13010, ATAre_6_5G51700